SRR9220153.asm1 (Gibbons-Lab/2021_microbiome_course_data): Transport, Inner Membrane (part 3 of 3)
Organism: an organism or community that the file does not name
404 reactions and 332 genes.
The model file names no subsystems; reactions are grouped by the subsystem or pathway that their identifiers have in BiGG, VMH, KEGG or MetaCyc, so a group may be only a fragment of its pathway.

270. Phosphatidylglycerophosphate transport via ABC system (n-C16:0, periplasm)
   ATP [cytosol] + H2O [cytosol] + Phosphatidylglycerophosphate (dihexadecanoyl, n-C16:0) [cytosol] → ADP [cytosol] + H+ [cytosol] + Phosphatidylglycerophosphate (dihexadecanoyl, n-C16:0) [periplasm] + Phosphate [cytosol]
   Genes: k141_20_6

271. Phosphatidylglycerophosphate transport via ABC system (n-C16:1, periplasm)
   ATP [cytosol] + H2O [cytosol] + Phosphatidylglycerophosphate (dihexadec-9-enoyl, n-C16:1) [cytosol] → ADP [cytosol] + H+ [cytosol] + Phosphatidylglycerophosphate (dihexadec-9-enoyl, n-C16:1) [periplasm] + Phosphate [cytosol]
   Genes: k141_20_6

272. Phosphatidylglycerophosphate transport via ABC system (n-C18:0, periplasm)
   ATP [cytosol] + H2O [cytosol] + Phosphatidylglycerophosphate (dioctadecanoyl, n-C18:0) [cytosol] → ADP [cytosol] + H+ [cytosol] + Phosphatidylglycerophosphate (dioctadecanoyl, n-C18:0) [periplasm] + Phosphate [cytosol]
   Genes: k141_20_6

273. Phosphatidylglycerophosphate transport via ABC system (n-C18:1, periplasm)
   ATP [cytosol] + H2O [cytosol] + Phosphatidylglycerophosphate (dioctadec-11-enoyl, n-C18:1) [cytosol] → ADP [cytosol] + H+ [cytosol] + Phosphatidylglycerophosphate (dioctadec-11-enoyl, n-C18:1) [periplasm] + Phosphate [cytosol]
   Genes: k141_20_6

274. Phosphate transport in via three Na+ symporter (periplasm)
   3 Sodium [periplasm] + Phosphate [periplasm] → 3 Sodium [cytosol] + Phosphate [cytosol]
   Genes: k141_43_9

275. Pantothenate sodium symporter (periplasm)
   Sodium [periplasm] + (R)-Pantothenate [periplasm] → Sodium [cytosol] + (R)-Pantothenate [cytosol]
   Genes: k141_165_9

276. Propanal transport via channel (periplasm)
   Propanal [cytosol] ⇌ Propanal [periplasm]

277. H+/Propionate symporter (periplasm)
   H+ [periplasm] + Propionate (n-C3:0) [periplasm] → H+ [cytosol] + Propionate (n-C3:0) [cytosol]
   Genes: k141_49_137

278. Na+/Propionate symporter (periplasm)
   Sodium [periplasm] + Propionate (n-C3:0) [periplasm] → Sodium [cytosol] + Propionate (n-C3:0) [cytosol]
   Genes: k141_231_118 or k141_49_137

279. 3-phenylpropionate transport via proton symport, reversible (periplasm)
   H+ [periplasm] + Phenylpropanoate [periplasm] → H+ [cytosol] + Phenylpropanoate [cytosol]
   Genes: k141_295_15

280. L-Prolinylglycine (Pro-Gly) transport via ABC system (periplasm)
   ATP [cytosol] + H2O [cytosol] + L-Prolinylglycine [periplasm] → ADP [cytosol] + H+ [cytosol] + Phosphate [cytosol] + L-Prolinylglycine [cytosol]
   Genes: k141_113_26 and k141_113_28 and k141_113_29 and k141_113_30 and k141_113_31

281. L-proline transport via ABC system (periplasm)
   ATP [cytosol] + H2O [cytosol] + L-Proline [periplasm] → ADP [cytosol] + H+ [cytosol] + Phosphate [cytosol] + L-Proline [cytosol]
   Genes: k141_56_22 or (k141_58_13 and k141_58_14) or (k141_214_113 and k141_214_114 and k141_214_115) or (k141_56_22 and k141_56_23 and k141_56_24) or (k141_248_2 and k141_248_3 and k141_248_4 and k141_248_5)

282. L-proline reversible transport via proton symport (periplasm)
   H+ [periplasm] + L-Proline [periplasm] → H+ [cytosol] + L-Proline [cytosol]
   Genes: k141_282_14 or k141_49_90

283. Na+/Proline-L symporter (periplasm)
   Sodium [periplasm] + L-Proline [periplasm] → Sodium [cytosol] + L-Proline [cytosol]
   Genes: k141_231_118

284. Pseudouridine transport via permease
   Pseudouridine [periplasm] → Pseudouridine [cytosol]
   Genes: k141_108_26

285. Putrescine transport via ABC system (periplasm), EC 3.6.3.31
   ATP [cytosol] + H2O [cytosol] + Putrescine [periplasm] → ADP [cytosol] + H+ [cytosol] + Phosphate [cytosol] + Putrescine [cytosol]
   Genes: k141_6_30 or (k141_231_18 and k141_294_21) or (k141_6_29 and k141_6_30) or (k141_6_29 and k141_6_30 and k141_6_32) or (k141_231_18 and k141_231_19 and k141_231_20 and k141_231_21) or (k141_294_20 and k141_294_21 and k141_294_22 and k141_294_23) or (k141_6_29 and k141_6_30 and k141_6_31 and k141_6_32)

286. Putrescine/ornithine antiporter (periplasm)
   Ornithine [cytosol] + Putrescine [periplasm] ⇌ Ornithine [periplasm] + Putrescine [cytosol]
   Genes: k141_99_17

287. Arginine/ornithine antiporter (periplasm)
   L-Arginine [periplasm] + Ornithine [cytosol] ⇌ L-Arginine [cytosol] + Ornithine [periplasm]
   Genes: k141_139_7

288. Arginine/agmatine antiport (periplasm)
   Agmatine [cytosol] + L-Arginine [periplasm] ⇌ Agmatine [periplasm] + L-Arginine [cytosol]
   Genes: k141_49_85

289. L-arginine transport out via proton antiport (cytoplasm to periplasm)
   L-Arginine [cytosol] + H+ [periplasm] → L-Arginine [periplasm] + H+ [cytosol]
   Genes: k141_78_1

290. L-arginine transport via ABC system (periplasm), EC 3.6.3.21
   L-Arginine [periplasm] + ATP [cytosol] + H2O [cytosol] → ADP [cytosol] + L-Arginine [cytosol] + H+ [cytosol] + Phosphate [cytosol]
   Genes: (k141_213_14 and k141_248_2) or (k141_111_121 and k141_111_122 and k141_111_123) or (k141_111_121 and k141_111_122 and k141_111_123 and k141_111_125) or (k141_248_2 and k141_248_3 and k141_248_4 and k141_248_5) or (k141_294_13 and k141_294_14 and k141_294_15 and k141_294_16) or (k141_294_13 and k141_294_14 and k141_294_15 and k141_294_16 and k141_294_17)

291. L lysine transport in via proton symport  periplasm
   L-Arginine [periplasm] + H+ [periplasm] → L-Arginine [cytosol] + H+ [cytosol]
   Genes: k141_209_24

292. Ornithine transport via ABC system (periplasm), EC 3.6.3.21
   ATP [cytosol] + H2O [cytosol] + Ornithine [periplasm] → ADP [cytosol] + H+ [cytosol] + Ornithine [cytosol] + Phosphate [cytosol]
   Genes: (k141_111_121 and k141_111_122 and k141_111_123) or (k141_111_121 and k141_111_122 and k141_111_123 and k141_111_125) or (k141_111_121 and k141_111_122 and k141_294_15 and k141_294_17)

293. Putrescine transport in via proton symport
   H+ [periplasm] + Putrescine [periplasm] → H+ [cytosol] + Putrescine [cytosol]
   Genes: k141_202_77 or k141_274_47 or k141_99_17

294. Pyridoxamine import
   Pyridoxamine [periplasm] → Pyridoxamine [cytosol]

295. Pyridoxine import
   Pyridoxine [periplasm] → Pyridoxine [cytosol]

296. Pyridoxal import
   Pyridoxal [periplasm] → Pyridoxal [cytosol]

297. Pyruvate reversible transport via proton symport (periplasm)
   H+ [periplasm] + Pyruvate [periplasm] → H+ [cytosol] + Pyruvate [cytosol]
   Genes: k141_49_137

298. Pyruvate transport via sodium symport
   Sodium [periplasm] + Pyruvate [periplasm] → Sodium [cytosol] + Pyruvate [cytosol]
   Genes: k141_49_137

299. P methyltoluene passive diffusion
   P-methyltoluene [periplasm] → P-methyltoluene [cytosol]

300. Quinateproton symport transport
   H+ [periplasm] + Quinate [periplasm] → H+ [cytosol] + Quinate [cytosol]
   Genes: k141_243_21

301. D-ribose transport via ABC system (periplasm), EC 3.6.3.17
   ATP [cytosol] + H2O [cytosol] + D-Ribose [periplasm] → ADP [cytosol] + H+ [cytosol] + Phosphate [cytosol] + D-Ribose [cytosol]
   Genes: k141_165_15 or (k141_109_2 and k141_109_3 and k141_109_4) or (k141_109_4 and k141_109_5 and k141_295_26) or (k141_219_21 and k141_219_22 and k141_219_24) or (k141_219_22 and k141_219_23 and k141_219_24) or (k141_49_112 and k141_49_113 and k141_49_114) or (k141_109_2 and k141_109_3 and k141_109_4 and k141_109_5) or (k141_219_21 and k141_219_22 and k141_219_23 and k141_219_24)

302. L-rhamnose transport via proton symport (periplasm)
   H+ [periplasm] + L-Rhamnose [periplasm] → H+ [cytosol] + L-Rhamnose [cytosol]
   Genes: k141_11_8

303. Salmochelin S4 transport via ABC system periplasm
   ATP [cytosol] + H2O [cytosol] + Salmochelin-S4 [cytosol] → ADP [cytosol] + H+ [cytosol] + Phosphate [cytosol] + Salmochelin-S4 [periplasm]
   Genes: k141_20_6 or k141_263_13

304. Shikimate transport in via proton symport (periplasm)
   H+ [periplasm] + Shikimate [periplasm] → H+ [cytosol] + Shikimate [cytosol]
   Genes: k141_17_44 or k141_18_24 or k141_243_21

305. Sulfite transport via ABC system (periplasm)
   ATP [cytosol] + H2O [cytosol] + Sulfite [periplasm] → ADP [cytosol] + H+ [cytosol] + Phosphate [cytosol] + Sulfite [cytosol]
   Genes: k141_11_19 and k141_289_19 and k141_289_20 and k141_289_21

306. Sulfate transport via sodium symport
   Sodium [periplasm] + Sulfate [periplasm] → Sodium [cytosol] + Sulfate [cytosol]
   Genes: k141_111_105

307. Sulfoacetate transport via ABC system (periplasm)
   ATP [cytosol] + H2O [cytosol] + Sulfoacetate [periplasm] → ADP [cytosol] + H+ [cytosol] + Phosphate [cytosol] + Sulfoacetate [cytosol]
   Genes: k141_20_28 or k141_241_21 or (k141_20_25 and k141_20_28) or (k141_241_21 and k141_241_22) or (k141_20_25 and k141_20_26 and k141_20_28) or (k141_241_20 and k141_241_21 and k141_241_22)

308. D-tartrate transport via proton symport (3 H) (periplasm)
   3 H+ [periplasm] + D-tartrate [periplasm] → 3 H+ [cytosol] + D-tartrate [cytosol]
   Genes: k141_49_78

309. Taurine transport via ABC system (periplasm), EC 3.6.3.36
   ATP [cytosol] + H2O [cytosol] + Taurine [periplasm] → ADP [cytosol] + H+ [cytosol] + Phosphate [cytosol] + Taurine [cytosol]
   Genes: k141_241_21 or (k141_241_21 and k141_241_22) or (k141_20_25 and k141_20_26 and k141_20_28) or (k141_241_20 and k141_241_21 and k141_241_22)

310. Thiocyanate transport via diffusion  periplasm to periplasm
   Thiocyanate [periplasm] ⇌ Thiocyanate [cytosol]
   Genes: none (spontaneous)

311. Thymidine transport in via proton symport (periplasm)
   H+ [periplasm] + Thymidine [periplasm] → H+ [cytosol] + Thymidine [cytosol]
   Genes: k141_17_40 or k141_196_18

312. Thiamine transport via ABC system (periplasm)
   ATP [cytosol] + H2O [cytosol] + Thiamin [periplasm] → ADP [cytosol] + H+ [cytosol] + Phosphate [cytosol] + Thiamin [cytosol]
   Genes: k141_297_43 and k141_297_44 and k141_297_45

313. Thymine transport out via proton antiport  periplasm
   H+ [periplasm] + Thymine [periplasm] → H+ [cytosol] + Thymine [cytosol]
   Genes: k141_255_4

314. Trinitrotoluene transport via diffusion  periplasm to cytosol  irreversible
   2 4 6 Trinitrotoluene [periplasm] → 2 4 6 Trinitrotoluene [cytosol]

315. Tetracycline transport
   H+ [periplasm] + Tetracycline [periplasm] → H+ [cytosol] + Tetracycline [cytosol]

316. Uric acid transporter
   H+ [periplasm] + Urate [periplasm] → H+ [cytosol] + Urate [cytosol]
   Genes: k141_78_38

317. Uracil transport in via proton symport (periplasm)
   H+ [periplasm] + Uracil [periplasm] → H+ [cytosol] + Uracil [cytosol]
   Genes: k141_146_40 or k141_231_128 or k141_299_11

318. Urea transport via facilitate diffusion (periplasm)
   Urea [periplasm] ⇌ Urea [cytosol]
   Genes: k141_11_29

319. Uridine transport in via proton symport (periplasm)
   H+ [periplasm] + Uridine [periplasm] → H+ [cytosol] + Uridine [cytosol]
   Genes: k141_17_40 or k141_196_18

320. Xanthine transport in via proton symport (periplasm)
   H+ [periplasm] + Xanthine [periplasm] → H+ [cytosol] + Xanthine [cytosol]
   Genes: k141_146_40 or k141_299_11 or k141_78_38

321. Xanthosine transport via proton symport (periplasm)
   H+ [periplasm] + Xanthosine [periplasm] → H+ [cytosol] + Xanthosine [cytosol]
   Genes: k141_289_3

322. L-xylulose transport in via proton symport (periplasm)
   H+ [periplasm] + L-Xylulose [periplasm] → H+ [cytosol] + L-Xylulose [cytosol]
   Genes: k141_230_26 and k141_230_27 and k141_230_28

323. D-xylose transport via ABC system (periplasm)
   ATP [cytosol] + H2O [cytosol] + D-Xylose [periplasm] → ADP [cytosol] + H+ [cytosol] + Phosphate [cytosol] + D-Xylose [cytosol]
   Genes: k141_109_3 and k141_113_2 and k141_230_37

324. D-xylose transport in via proton symport (periplasm)
   H+ [periplasm] + D-Xylose [periplasm] → H+ [cytosol] + D-Xylose [cytosol]
   Genes: k141_17_16 or k141_265_2 or k141_292_32

325. 4-hydroxybenzoate transport out via antiporter
   4-Hydroxybenzoate [cytosol] + H+ [periplasm] → 4-Hydroxybenzoate [periplasm] + H+ [cytosol]
   Genes: k141_165_33 and k141_165_34

326. UHBZ1t LPAREN pp RPAREN
   4-Hydroxybenzoate [periplasm] + H+ [periplasm] → 4-Hydroxybenzoate [cytosol] + H+ [cytosol]
   Genes: k141_209_6

327. Autoinducer-2 ABC transporter
   ATP [cytosol] + H2O [cytosol] + (2R,4S)-2-methyl-2,3,3,4-tetrahydroxytetrahydrofuran [periplasm] → ADP [cytosol] + H+ [cytosol] + (2R,4S)-2-methyl-2,3,3,4-tetrahydroxytetrahydrofuran [cytosol] + Phosphate [cytosol]
   Genes: k141_175_4 and k141_175_5 and k141_175_6 and k141_175_7

328. Quorum signal AI-2 exporter
   (2R,4S)-2-methyl-2,3,3,4-tetrahydroxytetrahydrofuran [cytosol] → (2R,4S)-2-methyl-2,3,3,4-tetrahydroxytetrahydrofuran [periplasm]
   Genes: k141_139_11

329. L-alanine transport via ABC system (periplasm)
   L-Alanine [periplasm] + ATP [cytosol] + H2O [cytosol] → ADP [cytosol] + L-Alanine [cytosol] + H+ [cytosol] + Phosphate [cytosol]
   Genes: (k141_214_113 and k141_214_114 and k141_214_115) or (k141_214_113 and k141_214_114 and k141_214_115 and k141_214_116 and k141_214_117) or (k141_214_113 and k141_214_114 and k141_214_115 and k141_214_116 and k141_214_119)

330. L-alanine export via facilited diffusion
   L-Alanine [cytosol] → L-Alanine [periplasm]
   Genes: k141_56_13

331. L-alanine transport in via proton symport (periplasm)
   L-Alanine [periplasm] + H+ [periplasm] → L-Alanine [cytosol] + H+ [cytosol]
   Genes: k141_117_31 or k141_21_12 or k141_49_70

332. L-alanine transport in via sodium symport (periplasm)
   L-Alanine [periplasm] + Sodium [periplasm] → L-Alanine [cytosol] + Sodium [cytosol]
   Genes: k141_149_3

333. L-arabinose transport via ABC system (periplasm), EC 3.6.3.17
   L-Arabinose [periplasm] + ATP [cytosol] + H2O [cytosol] → ADP [cytosol] + L-Arabinose [cytosol] + H+ [cytosol] + Phosphate [cytosol]
   Genes: k141_213_28 and k141_213_29 and k141_213_30

334. L-arabinose transport via proton antiport (periplasm)
   L-Arabinose [cytosol] + H+ [periplasm] → L-Arabinose [periplasm] + H+ [cytosol]
   Genes: k141_175_19

335. L-arabinose transport via proton symport (periplasm)
   L-Arabinose [periplasm] + H+ [periplasm] → L-Arabinose [cytosol] + H+ [cytosol]
   Genes: k141_292_32

336. Lysine/Cadaverine antiporter (periplasm)
   1,5-Diaminopentane [cytosol] + H+ [periplasm] + L-Lysine [periplasm] → 1,5-Diaminopentane [periplasm] + H+ [cytosol] + L-Lysine [cytosol]
   Genes: k141_49_68

337. L-lysine transport out via proton antiport (cytoplasm to periplasm)
   H+ [periplasm] + L-Lysine [cytosol] → H+ [cytosol] + L-Lysine [periplasm]
   Genes: k141_294_2 or k141_78_1

338. L-lysine transport via ABC system (periplasm), EC 3.6.3.21
   ATP [cytosol] + H2O [cytosol] + L-Lysine [periplasm] → ADP [cytosol] + H+ [cytosol] + L-Lysine [cytosol] + Phosphate [cytosol]
   Genes: (k141_213_14 and k141_248_2) or (k141_111_121 and k141_111_122 and k141_111_123) or (k141_111_121 and k141_111_122 and k141_111_123 and k141_111_125) or (k141_111_121 and k141_111_122 and k141_294_15 and k141_294_17) or (k141_111_123 and k141_111_125 and k141_248_2 and k141_294_16)

339. L-lysine transport in via proton symport (periplasm)
   H+ [periplasm] + L-Lysine [periplasm] → H+ [cytosol] + L-Lysine [cytosol]
   Genes: k141_209_24

340. Cadmium (Cd+2) transport out via proton antiport (periplasm)
   Cadmium [cytosol] + H+ [periplasm] + Potassium [periplasm] → Cadmium [periplasm] + H+ [cytosol] + Potassium [cytosol]
   Genes: k141_294_130 or k141_64_7 or (k141_11_16 and k141_64_7)

341. Ammonium transport out via K+ antiport (periplasm)
   Potassium [cytosol] + Ammonium [periplasm] → Potassium [periplasm] + Ammonium [cytosol]
   Genes: k141_263_10

342. Cobalt transport out via proton antiporter (periplasm)
   Co2+ [cytosol] + H+ [periplasm] + Potassium [periplasm] → Co2+ [periplasm] + H+ [cytosol] + Potassium [cytosol]
   Genes: k141_294_130 or k141_64_7 or (k141_11_16 and k141_64_7)

343. Iron(II) transport out via antiport (periplasm)
   Fe2+ [cytosol] + H+ [periplasm] + Potassium [periplasm] → Fe2+ [periplasm] + H+ [cytosol] + Potassium [cytosol]
   Genes: k141_64_7 or (k141_11_16 and k141_64_7)

344. Iron (II) transport via ABC system (GTP) (periplasm)
   Fe2+ [periplasm] + GTP [cytosol] + H2O [cytosol] → Fe2+ [cytosol] + GDP [cytosol] + H+ [cytosol] + Phosphate [cytosol]
   Genes: k141_214_68

345. H+/K+ gastric/non-gastric P-ATPase and ABC ATPase (periplasm), EC 3.6.3.10, 3.6.3.12
   ATP [cytosol] + H2O [cytosol] + Potassium [periplasm] → ADP [cytosol] + H+ [periplasm] + Potassium [cytosol] + Phosphate [cytosol]
   Genes: k141_99_22 and k141_99_23 and k141_99_24

346. Nickel transport out via antiport (periplasm)
   H+ [periplasm] + Potassium [periplasm] + Nickel [cytosol] → H+ [cytosol] + Potassium [cytosol] + Nickel [periplasm]
   Genes: k141_294_130 or k141_64_7 or (k141_11_16 and k141_64_7)

347. Zinc transport out via antiport (periplasm)
   H+ [periplasm] + Potassium [periplasm] + Zinc [cytosol] → H+ [cytosol] + Potassium [cytosol] + Zinc [periplasm]
   Genes: k141_294_130 or k141_64_7 or (k141_11_16 and k141_64_7)

348. D-carnitine transport via ABC system (periplasm)
   ATP [cytosol] + D-Carnitine [periplasm] + H2O [cytosol] → ADP [cytosol] + D-Carnitine [cytosol] + H+ [cytosol] + Phosphate [cytosol]
   Genes: k141_56_22 and k141_56_23 and k141_56_24

349. L-carnitine/D-carnitine antiporter (periplasm)
   D-Carnitine [cytosol] + L-Carnitine [periplasm] → D-Carnitine [periplasm] + L-Carnitine [cytosol]
   Genes: k141_297_71

350. D-carnitine outward transport (H+ antiport)
   D-Carnitine [periplasm] + H+ [periplasm] → D-Carnitine [cytosol] + H+ [cytosol]
   Genes: k141_49_90

351. Chromate transport via ABC system (periplasm)
   ATP [cytosol] + Chromate [periplasm] + H2O [cytosol] → ADP [cytosol] + Chromate [cytosol] + H+ [cytosol] + Phosphate [cytosol]
   Genes: k141_11_19 and k141_289_19 and k141_289_20 and k141_289_21

352. Chromate transport out via proton antiport (cytoplasm to periplasm)
   Chromate [cytosol] + H+ [periplasm] → Chromate [periplasm] + H+ [cytosol]

353. L-cysteine export via ABC system (cytoplasm to periplasm), EC 3.6.3.21
   ATP [cytosol] + L-Cysteine [cytosol] + H2O [cytosol] → ADP [cytosol] + L-Cysteine [periplasm] + H+ [cytosol] + Phosphate [cytosol]
   Genes: k141_188_15 and k141_188_16

354. L-cysteine uptake via ABC system (periplasm), EC 3.6.3.21
   ATP [cytosol] + L-Cysteine [periplasm] + H2O [cytosol] → ADP [cytosol] + L-Cysteine [cytosol] + H+ [cytosol] + Phosphate [cytosol]
   Genes: k141_213_12 and k141_213_14 and k141_213_15

355. L-cysteine export via facilitated transport
   L-Cysteine [cytosol] → L-Cysteine [periplasm]
   Genes: k141_175_30 or k141_295_59

356. D-arabinose transport via ABC system (periplasm)
   D Arabinose [periplasm] + ATP [cytosol] + H2O [cytosol] → ADP [cytosol] + D Arabinose [cytosol] + H+ [cytosol] + Phosphate [cytosol]
   Genes: k141_213_28 and k141_213_29 and k141_213_30

357. D-arabinose transport via proton antiport (periplasm)
   D Arabinose [cytosol] + H+ [periplasm] → D Arabinose [periplasm] + H+ [cytosol]
   Genes: k141_175_19

358. D-arabinose transport via proton symport (periplasm)
   D Arabinose [periplasm] + H+ [periplasm] → D Arabinose [cytosol] + H+ [cytosol]
   Genes: k141_292_32

359. Formate transport via proton symport (uptake only, periplasm)
   Formate [periplasm] + H+ [periplasm] → Formate [cytosol] + H+ [cytosol]
   Genes: k141_146_35 or k141_181_13 or k141_51_5

360. Formate transport via diffusion (cytoplasm to periplasm)
   Formate [cytosol] → Formate [periplasm]
   Genes: k141_146_35 or k141_51_5

361. Oxalate:Formate antiporter (periplasm)
   Formate [cytosol] + Oxalate [periplasm] ⇌ Formate [periplasm] + Oxalate [cytosol]
   Genes: k141_113_24

362. Glycine transport in via proton symport (periplasm)
   Glycine [periplasm] + H+ [periplasm] → Glycine [cytosol] + H+ [cytosol]
   Genes: k141_117_31 or k141_21_12 or k141_55_109

363. Glycine transport via facillitated diffusion
   Glycine [cytosol] ⇌ Glycine [periplasm]
   Genes: k141_11_29

364. Glycine transport in via sodium symport (periplasm)
   Glycine [periplasm] + Sodium [periplasm] → Glycine [cytosol] + Sodium [cytosol]
   Genes: k141_149_3

365. Guanosine transport in via proton symport (periplasm)
   Guanosine [periplasm] + H+ [periplasm] → Guanosine [cytosol] + H+ [cytosol]
   Genes: k141_17_40

366. Guanosine transport out via proton antiport (periplasm)
   Guanosine [cytosol] + H+ [periplasm] → Guanosine [periplasm] + H+ [cytosol]
   Genes: k141_265_15

367. Glutathione export via ABC system (cytoplasm to periplasm)
   ATP [cytosol] + Reduced glutathione [cytosol] + H2O [cytosol] → ADP [cytosol] + Reduced glutathione [periplasm] + H+ [cytosol] + Phosphate [cytosol]
   Genes: k141_263_12 or (k141_188_15 and k141_188_16)

368. Reduced glutathione via ABC system (periplasm)
   ATP [cytosol] + Reduced glutathione [periplasm] + H2O [cytosol] → ADP [cytosol] + Reduced glutathione [cytosol] + H+ [cytosol] + Phosphate [cytosol]
   Genes: k141_294_47 and k141_294_48 and k141_294_49 and k141_294_50

369. L-isoleucine transport via ABC system (periplasm)
   ATP [cytosol] + H2O [cytosol] + L-Isoleucine [periplasm] → ADP [cytosol] + H+ [cytosol] + L-Isoleucine [cytosol] + Phosphate [cytosol]
   Genes: (k141_214_113 and k141_214_114 and k141_214_115 and k141_214_119) or (k141_248_2 and k141_248_3 and k141_248_4 and k141_248_5) or (k141_214_113 and k141_214_114 and k141_214_115 and k141_214_116 and k141_214_117) or (k141_214_113 and k141_214_114 and k141_214_115 and k141_214_116 and k141_214_119)

370. L-isoleucine transport out via proton antiport (periplasm)
   H+ [periplasm] + L-Isoleucine [cytosol] → H+ [cytosol] + L-Isoleucine [periplasm]
   Genes: k141_49_60

371. L-isoleucine reversible transport via proton symport (periplasm)
   H+ [periplasm] + L-Isoleucine [periplasm] → H+ [cytosol] + L-Isoleucine [cytosol]
   Genes: k141_282_15

372. Inosine transport in via proton symport (periplasm)
   H+ [periplasm] + Inosine [periplasm] → H+ [cytosol] + Inosine [cytosol]
   Genes: k141_17_40 or k141_196_18 or k141_289_3

373. Inosine transport out via proton antiport (perisplasm)
   H+ [periplasm] + Inosine [cytosol] → H+ [cytosol] + Inosine [periplasm]
   Genes: k141_265_15

374. Lactose transport via proton aniport (periplasm)
   H+ [periplasm] + Lactose [cytosol] → H+ [cytosol] + Lactose [periplasm]
   Genes: k141_108_20 or k141_175_19

375. Lactose transport via proton symport (periplasm)
   H+ [periplasm] + Lactose [periplasm] → H+ [cytosol] + Lactose [cytosol]
   Genes: k141_241_2

376. L-leucine transport via ABC system (periplasm)
   ATP [cytosol] + H2O [cytosol] + L-Leucine [periplasm] → ADP [cytosol] + H+ [cytosol] + L-Leucine [cytosol] + Phosphate [cytosol]
   Genes: (k141_214_113 and k141_214_114 and k141_214_115) or (k141_214_113 and k141_214_114 and k141_214_115 and k141_214_116) or (k141_214_113 and k141_214_114 and k141_214_115 and k141_214_119) or (k141_248_2 and k141_248_3 and k141_248_4 and k141_248_5) or (k141_214_113 and k141_214_114 and k141_214_115 and k141_214_116 and k141_214_117) or (k141_214_113 and k141_214_114 and k141_214_115 and k141_214_116 and k141_214_119)

377. L-leucine transport out via proton antiport (periplasm)
   H+ [periplasm] + L-Leucine [cytosol] → H+ [cytosol] + L-Leucine [periplasm]
   Genes: k141_49_60 or k141_55_106

378. L-leucine reversible transport via proton symport (periplasm)
   H+ [periplasm] + L-Leucine [periplasm] → H+ [cytosol] + L-Leucine [cytosol]
   Genes: k141_282_15

379. Melibiose transport in via symport (periplasm)
   H+ [periplasm] + Melibiose [periplasm] → H+ [cytosol] + Melibiose [cytosol]
   Genes: k141_241_2 or k141_253_82 or k141_265_2

380. Melibiose transport in via antiport (periplasm)
   H+ [periplasm] + Melibiose [cytosol] → H+ [cytosol] + Melibiose [periplasm]
   Genes: k141_175_19

381. L-methionine transport via ABC system (periplasm)
   ATP [cytosol] + H2O [cytosol] + L-Methionine [periplasm] → ADP [cytosol] + H+ [cytosol] + L-Methionine [cytosol] + Phosphate [cytosol]
   Genes: (k141_141_14 and k141_141_15) or (k141_141_13 and k141_141_14 and k141_141_15) or (k141_248_2 and k141_248_3 and k141_248_4 and k141_248_5)

382. L-methionine tranport out via proton antiport (periplasm)
   H+ [periplasm] + L-Methionine [cytosol] → H+ [cytosol] + L-Methionine [periplasm]
   Genes: k141_49_60 or k141_55_106

383. Manganese transport in via permease (no H+)
   Manganese [cytosol] → Manganese [periplasm]
   Genes: k141_55_129

384. Manganese (Mn+2) transport in via proton symport (periplasm)
   H+ [periplasm] + Manganese [periplasm] → H+ [cytosol] + Manganese [cytosol]
   Genes: k141_196_16 or (k141_266_3 and k141_266_4 and k141_266_5)

385. Protoheme transport via ABC system  periplasm to cytosol
   ATP [cytosol] + H2O [cytosol] + Protoheme [periplasm] → ADP [cytosol] + H+ [cytosol] + Protoheme [cytosol] + Phosphate [cytosol]
   Genes: k141_151_10 and k141_151_11 and k141_151_6 and k141_288_8

386. Protoheme transport via ABC system (periplasm), EC 3.6.3.41
   ATP [cytosol] + H2O [cytosol] + Protoheme [cytosol] → ADP [cytosol] + H+ [cytosol] + Protoheme [periplasm] + Phosphate [cytosol]
   Genes: (k141_111_10 and k141_111_8 and k141_111_9) or (k141_111_10 and k141_111_6 and k141_111_7 and k141_111_8 and k141_111_9)

387. L-phenylalanine reversible transport via proton symport (periplasm)
   H+ [periplasm] + L-Phenylalanine [periplasm] → H+ [cytosol] + L-Phenylalanine [cytosol]
   Genes: k141_171_2 or k141_214_132 or k141_297_2 or k141_64_6

388. L-phenylalanine transport out (periplasm)
   L-Phenylalanine [cytosol] → L-Phenylalanine [periplasm]
   Genes: k141_171_2

389. L-serine reversible transport via proton symport (periplasm)
   H+ [periplasm] + L-Serine [periplasm] → H+ [cytosol] + L-Serine [cytosol]
   Genes: k141_107_21 or k141_292_80

390. L-serine export via facilitated transport
   L-Serine [cytosol] → L-Serine [periplasm]
   Genes: k141_175_30

391. L-serine via sodium symport (periplasm)
   Sodium [periplasm] + L-Serine [periplasm] → Sodium [cytosol] + L-Serine [cytosol]
   Genes: k141_223_9

392. Spermidine transport via ABC system (periplasm), EC 3.6.3.31
   ATP [cytosol] + H2O [cytosol] + Spermidine [periplasm] → ADP [cytosol] + H+ [cytosol] + Phosphate [cytosol] + Spermidine [cytosol]
   Genes: (k141_231_18 and k141_294_21) or (k141_6_29 and k141_6_30) or (k141_6_29 and k141_6_30 and k141_6_32) or (k141_231_18 and k141_231_19 and k141_231_20 and k141_231_21) or (k141_6_29 and k141_6_30 and k141_6_31 and k141_6_32)

393. Spermidine transport out via proton antiport (periplasm)
   H+ [periplasm] + Spermidine [cytosol] → H+ [cytosol] + Spermidine [periplasm]
   Genes: k141_139_12 and k141_139_13

394. L-threonine transport via ABC system (periplasm)
   ATP [cytosol] + H2O [cytosol] + L-Threonine [periplasm] → ADP [cytosol] + H+ [cytosol] + Phosphate [cytosol] + L-Threonine [cytosol]
   Genes: (k141_214_113 and k141_214_114 and k141_214_115 and k141_214_116 and k141_214_117) or (k141_214_113 and k141_214_114 and k141_214_115 and k141_214_116 and k141_214_119)

395. L-threonine efflux transport via proton antiport (periplasm)
   H+ [periplasm] + L-Threonine [cytosol] → H+ [cytosol] + L-Threonine [periplasm]
   Genes: k141_117_55 or k141_294_69

396. L-threonine reversible transport via proton symport (periplasm)
   H+ [periplasm] + L-Threonine [periplasm] → H+ [cytosol] + L-Threonine [cytosol]
   Genes: k141_107_21

397. L-threonine  via sodium symport (periplasm)
   Sodium [periplasm] + L-Threonine [periplasm] → Sodium [cytosol] + L-Threonine [cytosol]
   Genes: k141_223_9

398. L-tryptophan reversible transport via proton symport (periplasm)
   H+ [periplasm] + L-Tryptophan [periplasm] → H+ [cytosol] + L-Tryptophan [cytosol]
   Genes: k141_171_2 or k141_214_132 or k141_22_38 or k141_297_2 or k141_62_60

399. L-tryptophan transport out (periplasm)
   L-Tryptophan [cytosol] → L-Tryptophan [periplasm]
   Genes: k141_171_2

400. L-tyrosine reversible transport via proton symport (periplasm)
   H+ [periplasm] + L-Tyrosine [periplasm] → H+ [cytosol] + L-Tyrosine [cytosol]
   Genes: k141_171_2 or k141_213_22 or k141_214_132 or k141_297_2 or k141_64_6

401. L-tyrosine transport out (periplasm)
   L-Tyrosine [cytosol] → L-Tyrosine [periplasm]
   Genes: k141_171_2

402. L-valine transport via ABC system (periplasm)
   ATP [cytosol] + H2O [cytosol] + L-Valine [periplasm] → ADP [cytosol] + H+ [cytosol] + Phosphate [cytosol] + L-Valine [cytosol]
   Genes: (k141_214_113 and k141_214_114 and k141_214_115 and k141_214_119) or (k141_248_2 and k141_248_3 and k141_248_4 and k141_248_5) or (k141_214_113 and k141_214_114 and k141_214_115 and k141_214_116 and k141_214_117) or (k141_214_113 and k141_214_114 and k141_214_115 and k141_214_116 and k141_214_119)

403. L-valine transport out via proton antiport (periplasm)
   H+ [periplasm] + L-Valine [cytosol] → H+ [cytosol] + L-Valine [periplasm]
   Genes: k141_49_60 or (k141_56_26 and k141_56_27)

404. L-valine reversible transport via proton symport (periplasm)
   H+ [periplasm] + L-Valine [periplasm] → H+ [cytosol] + L-Valine [cytosol]
   Genes: k141_282_15 or (k141_56_26 and k141_56_27)